Alanine and aspartate metabolism in Escherichia coli 2726800
Subsystem of AGORA2 Escherichia coli 2726800, a genome-scale metabolic model of Escherichia coli 2726800, version 2.01. It holds 12 reactions and 17 genes.

1. Alanine Racemase (ALAR), EC 5.1.1.1
   L-alanine ⇌ D-alanine  (cytosol)
   Genes: 1116122.3.1600.peg or 1116122.3.4939.peg
   Rhea 20252; KEGG R00401; MetaNetX MNXR95693

2. D-alanine--D-alanine ligase (EC 6.3.2.4) (ALAALA)
   2 D-alanine + ATP → ADP + D-Alanyl-D-alanine + proton + hydrogenphosphate  (cytosol)
   MetaNetX MNXR614

3. D-Amino acid dehydrogenase (DAAD), EC 1.4.99.1
   D-alanine + Flavin adenine dinucleotide oxidized + Water → Flavin adenine dinucleotide reduced + Ammonium + Pyruvate  (cytosol)
   Genes: EC2726800_RS07975 or WP_001266908.1
   MetaNetX MNXR82105

4. N-Acetyl-L-Aspartate Amidohydrolase (NACASPAH), EC 3.5.1.15
   N-acetyl-L-aspartate(2-) + Water → Acetate + L-aspartate  (cytosol)
   Genes: EC2726800_RS11785
   MetaNetX MNXR101806

5. Argininosuccinate Synthase (ARGSS), EC 6.3.4.5
   L-aspartate + ATP + L-citrulline → AMP + N(omega)-(L-Arginino)succinate + proton + Diphosphate  (cytosol)
   Genes: 1116122.3.3998_23.peg
   Rhea 10935; KEGG R01954; MetaNetX MNXR95949

6. Argininosuccinate Lyase (ARGSL), EC 4.3.2.1
   N(omega)-(L-Arginino)succinate ⇌ L-arginine + Fumarate  (cytosol)
   Genes: 1116122.3.1558_25.peg or 1116122.3.4842_26.peg
   Rhea 24023; KEGG R01086; MetaNetX MNXR95948

7. Asparagine Synthase (Glutamine-Hydrolysing) (ASNS1), EC 6.3.5.4
   L-aspartate + ATP + L-glutamine + Water → AMP + L-asparagine + L-glutamate + proton + Diphosphate  (cytosol)
   Genes: 1116122.3.877_11.peg
   Rhea 12231; KEGG R00578; MetaNetX MNXR96059

8. L Aspartate ammonia ligase ADP forming (ASPNH4L)
   L-aspartate + ATP + Ammonium ⇌ ADP + L-asparagine + proton + hydrogenphosphate  (cytosol)
   Genes: WP_001508214.1 or EC2726800_RS18940
   MetaNetX MNXR93660

9. L-Asparagine Amidohydrolase / Cyanoamino Acid Metabolism / Nitrogen Metabolism Ec:3.5.1.1 Ec:3.5.1.38 (r0127)
   L-asparagine + Water → L-aspartate + Ammonium  (cytosol)
   Genes: 1116122.3.2358_16.peg or 1116122.3.3756_15.peg
   MetaNetX MNXR81754

10. asparagine synthetase (ASNS2), EC 6.3.1.1
   L-aspartate + ATP + Ammonium → AMP + L-asparagine + proton + Diphosphate  (cytosol)
   Genes: 1116122.3.4621.peg
   MetaNetX MNXR81756

11. L-aspartase (ASPT), EC 4.3.1.1
   L-aspartate → Fumarate + Ammonium  (cytosol)
   Genes: EC2726800_RS25090 or WP_000069437.1
   Rhea 16604; KEGG R00490; MetaNetX MNXR96099

12. Aspartate Transaminase (ASPTA), EC 2.6.1.1
   2-Oxoglutarate + L-aspartate ⇌ L-glutamate + Oxaloacetate  (cytosol)
   Genes: 1116122.3.1219.peg
   Rhea 21827; KEGG R00355; MetaNetX MNXR96079